Pathway: Sulfoquinovose metabolism - Bordetella bronchiseptica RB50
KEGG pathway bbr00566
Organism: Bordetella bronchiseptica RB50 (Prokaryotes > Bacteria > Betaproteobacteria > Bordetella)
Derived from the reference map by orthology, which does not show that the pathway is active here.

Sulfoquinovose degradation, sulfoglycolytic Embden-Meyerhof pathway, beta-sulfoquinovose => (S)-DHPS (module M01049, partly present):
1. 6-Sulfo-beta-D-quinovose => 6-Deoxy-6-sulfo-D-fructose. Reaction R10765. No gene is listed for this step.
2. 6-Deoxy-6-sulfo-D-fructose => 6-Deoxy-6-sulfo-D-fructose 1-phosphate. ATP + 6-Deoxy-6-sulfo-D-fructose <=> ADP + 6-Deoxy-6-sulfo-D-fructose 1-phosphate (R10970, EC 2.7.1.184). Catalysed by sulfofructose kinase: BB4077.
3. 6-Deoxy-6-sulfo-D-fructose 1-phosphate => (2S)-3-Sulfolactaldehyde. Reaction R10760. No gene is listed for this step.
4. (2S)-3-Sulfolactaldehyde => (2S)-2,3-Dihydroxypropane-1-sulfonate. (2S)-2,3-Dihydroxypropane-1-sulfonate + NAD+ <=> (2S)-3-Sulfolactaldehyde + NADH + H+ (R10719, EC 1.1.1.373). Catalysed by 4-hydroxybutyrate dehydrogenase / sulfolactaldehyde 3-reductase: BB4070.

Further reactions:
  (2R)-3-Sulfolactate <=> 3-Sulfopyruvate. (2R)-3-Sulfolactate + NAD+ <=> 3-Sulfopyruvate + NADH + H+ (R07136, EC 1.1.1.37). Catalysed by malate dehydrogenase: mdH (BB3684).
  Links (2R)-3-Sulfolactate and 3-Sulfopyruvate. (2R)-3-Sulfolactate + NADP+ <=> 3-Sulfopyruvate + NADPH + H+ (R07137, EC 1.1.1.338). Catalysed by (2R)-3-sulfolactate dehydrogenase (NADP+): BB4555.
